AGORA2 Capnocytophaga sp oral taxon 332 str F0381: Nucleotide interconversion
Organism: Capnocytophaga sp oral taxon 332 str F0381
48 reactions and 24 genes.

1. Adenylate Kinase (ADK1), EC 2.7.4.3
   AMP + ATP <=> 2 ADP  (cytosol)
   Genes: HMPREF9075_RS12815
   Rhea 12976; KEGG R00127; MetaNetX MNXR95450

2. Adenylate Cyclase (ADNCYC), EC 4.6.1.1
   ATP => 3,5-cyclic AMP(1-) + Diphosphate  (cytosol)
   Genes: HMPREF9075_RS03790 or HMPREF9075_RS03790
   Rhea 15392; KEGG R00089; MetaNetX MNXR95444

3. Adenylosuccinate Synthase (ADSS), EC 6.3.4.4
   L-aspartate + GTP + IMP => N6-(1,2-Dicarboxyethyl)-AMP + GDP + 2 H+ + phosphate  (cytosol)
   Genes: HMPREF9075_RS10565
   Rhea 15756; KEGG R01135; MetaNetX MNXR95495

4. 3, 5-Bisphosphate Nucleotidase (BPNT), EC 3.1.3.7, 3.1.3.97
   H2O + adenosine 3,5-bismonophosphate(4-) => AMP + phosphate  (cytosol)
   Rhea 10043; KEGG R00188; MetaNetX MNXR96321

5. ATPcytidine 5-Phosphotransferase (CYTDK1), EC 2.7.1.213, 2.7.1.48
   ATP + Cytidine => ADP + CMP + H+  (cytosol)
   Genes: HMPREF9075_RS07280
   Rhea 24677; KEGG R00513; MetaNetX MNXR97041

6. cytidine kinase (GTP) (CYTDK2), EC 2.7.1.213, 2.7.1.48
   Cytidine + GTP => CMP + GDP + H+  (cytosol)
   Genes: HMPREF9075_RS07280
   Rhea 28165; KEGG R00517; MetaNetX MNXR97042

7. ITPcytidine 5-phosphotransferase (CYTDK3), EC 2.7.4.14
   Cytidine + ITP(3-) => CMP + H+ + IDP(3-)  (cytosol)
   Genes: HMPREF9075_RS03045
   MetaNetX MNXR73711

8. Cytidylate Kinase (CMP) (CYTK1), EC 2.7.4.14, 2.7.4.25
   ATP + CMP <=> ADP + CDP  (cytosol)
   Genes: HMPREF9075_RS03045
   Rhea 11603; KEGG R00512; MetaNetX MNXR97047

9. Ribonucleoside-Diphosphate Reductase (CDP) (RNDR3), EC 1.17.4.1
   CDP + Reduced thioredoxin => dCDP + H2O + Oxidized thioredoxin  (cytosol)
   Genes: HMPREF9075_RS09085 or HMPREF9075_RS07135
   KEGG R02024; MetaNetX MNXR104064

10. Cytidylate Kinase (dCMP) (CYTK2), EC 2.7.4.13, 2.7.4.14, 2.7.4.25
   ATP + dCMP <=> ADP + dCDP  (cytosol)
   Genes: HMPREF9075_RS03045
   Rhea 25097; KEGG R01665; MetaNetX MNXR97053

11. Deoxyuridine Kinase (ATP:Deoxyuridine) (DURIK1), EC 2.7.1.145, 2.7.1.21
   ATP + Deoxyuridine => ADP + dUMP + H+  (cytosol)
   Genes: HMPREF9075_RS03220
   Rhea 28209; KEGG R02099; MetaNetX MNXR97817

12. Thymidylate Synthase (TMDS), EC 2.1.1.45
   dUMP + 5,10-Methylenetetrahydrofolate => 7,8-Dihydrofolate + dTMP  (cytosol)
   Genes: HMPREF9075_RS03845
   KEGG R02101; MetaNetX MNXR104889

13. DTMP Kinase (DTMPK), EC 2.7.4.12, 2.7.4.13, 2.7.4.9
   ATP + dTMP => ADP + dTDP  (cytosol)
   Rhea 13520; KEGG R02094; MetaNetX MNXR97804

14. Nucleoside-Diphosphate Kinase (ATP:dTDP) (NDPK4), EC 2.7.4.6
   ATP + dTDP <=> ADP + dTTP  (cytosol)
   Rhea 27685; KEGG R02093; MetaNetX MNXR101937

15. Deoxyuridine Phosphorylase (DURIPP), EC 2.4.2.1, 2.4.2.2, 2.4.2.3, 2.4.2.4
   Deoxyuridine + phosphate <=> 2-Deoxy-D-ribose 1-phosphate + uracil  (cytosol)
   Genes: HMPREF9075_RS00540 or HMPREF9075_RS05495
   Rhea 22827; KEGG R02484; MetaNetX MNXR97818

16. IMP Dehydrogenase (IMPD), EC 1.1.1.205
   H2O + IMP + NAD+ => H+ + NADH + Xanthosine 5-phosphate  (cytosol)
   Genes: HMPREF9075_RS11345
   Rhea 11711; KEGG R01130; MetaNetX MNXR100830

17. GMP Synthase (GMPS2), EC 6.3.5.2
   ATP + L-glutamine + H2O + Xanthosine 5-phosphate => AMP + L-glutamate + GMP + 2 H+ + Diphosphate  (cytosol)
   Genes: HMPREF9075_RS01460
   Rhea 11683; KEGG R01231; MetaNetX MNXR100384

18. Guanylate Kinase (GMP:ATP) (GK1), EC 2.7.4.8
   ATP + GMP <=> ADP + GDP  (cytosol)
   Genes: HMPREF9075_RS00465
   Rhea 20783; KEGG R00332; MetaNetX MNXR100144

19. guanylate kinase (GMPdATP) (GK2), EC 2.7.4.8
   dATP + GMP <=> dADP + GDP  (cytosol)
   Genes: HMPREF9075_RS00465
   MetaNetX MNXR69139

20. ATP:AMP Phosphotransferase Ec:2.7.4.11 (r0345)
   ATP + dAMP(2-) <=> ADP + dADP  (cytosol)
   Genes: HMPREF9075_RS12815
   MetaNetX MNXR68634

21. 5-Nucleotidase (GMP) (NTD9), EC 3.1.3.5
   GMP + H2O => Guanosine + phosphate  (cytosol)
   Genes: HMPREF9075_RS07185 or HMPREF9075_RS07180
   Rhea 27717; KEGG R01227; MetaNetX MNXR100381

22. 5-Nucleotidase (XMP) (NTD10), EC 3.1.3.5
   H2O + Xanthosine 5-phosphate => phosphate + xanthosine  (cytosol)
   Genes: HMPREF9075_RS07185 or HMPREF9075_RS07180
   Rhea 28533; KEGG R02719; MetaNetX MNXR102029

23. Purine-Nucleoside Phosphorylase (Xanthosine) (PUNP7), EC 2.4.2.-, 2.4.2.1
   phosphate + xanthosine <=> alpha-D-Ribose 1-phosphate + Xanthine  (cytosol)
   Genes: HMPREF9075_RS05495 or HMPREF9075_RS00540
   Rhea 27641; KEGG R02297; MetaNetX MNXR103349

24. Purine-Nucleoside Phosphorylase (Adenosine) (PUNP1), EC 2.4.2.1
   Adenosine + phosphate <=> Adenine + alpha-D-Ribose 1-phosphate  (cytosol)
   Genes: HMPREF9075_RS05495 or HMPREF9075_RS00540
   Rhea 27645; KEGG R01561; MetaNetX MNXR103343

25. Nucleoside-Diphosphate Kinase (ATP:GDP) (NDPK1), EC 2.7.4.6
   ATP + GDP <=> ADP + GTP  (cytosol)
   Rhea 27689; KEGG R00330; MetaNetX MNXR96119

26. Nucleoside-Diphosphate Kinase (ATP:UDP) (NDPK2), EC 2.7.4.6
   ATP + UDP <=> ADP + UTP  (cytosol)
   Rhea 25101; KEGG R00156; MetaNetX MNXR101935

27. CTP Synthase (NH3) (CTPS1), EC 6.3.4.2
   ATP + Ammonium + UTP => ADP + CTP + 2 H+ + phosphate  (cytosol)
   Genes: HMPREF9075_RS01375
   Rhea 16600; KEGG R00571; MetaNetX MNXR96944

28. ribonucleoside-triphosphate reductase (CTP) (RNTR3), EC 1.17.4.2
   CTP + Reduced thioredoxin => dCTP + H2O + Oxidized thioredoxin  (cytosol)
   Genes: HMPREF9075_RS12045
   KEGG R02022; MetaNetX MNXR104076

29. UTPcytidine 5-phosphotransferase (CYTDK4), EC 2.7.1.48
   Cytidine + UTP => CMP + H+ + UDP  (cytosol)
   Genes: HMPREF9075_RS07280
   MetaNetX MNXR73672

30. ribonucleoside-triphosphate reductase (UTP) (RNTR4), EC 1.17.4.2
   Reduced thioredoxin + UTP => dUTP + H2O + Oxidized thioredoxin  (cytosol)
   Genes: HMPREF9075_RS12045
   KEGG R02023; MetaNetX MNXR104079

31. 5-Nucleotidase (AMP) (NTD7), EC 3.1.3.5
   AMP + H2O => Adenosine + phosphate  (cytosol)
   Genes: HMPREF9075_RS07180 or HMPREF9075_RS07185
   Rhea 29378; KEGG R00183; MetaNetX MNXR102037

32. Adenosine Kinase (ADNK1), EC 2.7.1.20, 2.7.1.74
   Adenosine + ATP => ADP + AMP + H+  (cytosol)
   Rhea 20827; KEGG R00185; MetaNetX MNXR95456

33. guanosine-3,5-bis(diphosphate) 3-diphosphatase (PPGPPDP), EC 3.1.7.2
   H2O + Guanosine 3,5-bis(diphosphate) => GDP + Diphosphate  (cytosol)
   Genes: HMPREF9075_RS00720
   MetaNetX MNXR69771

34. Ribonucleoside-Diphosphate Reductase (ADP) (RNDR1), EC 1.17.4.1
   ADP + Reduced thioredoxin => dADP + H2O + Oxidized thioredoxin  (cytosol)
   Genes: HMPREF9075_RS09085 or HMPREF9075_RS07135
   KEGG R02017; MetaNetX MNXR104060

35. Ribonucleoside-Diphosphate Reductase (GDP) (RNDR2), EC 1.17.4.1
   GDP + Reduced thioredoxin => dGDP + H2O + Oxidized thioredoxin  (cytosol)
   Genes: HMPREF9075_RS09085 or HMPREF9075_RS07135
   KEGG R02019; MetaNetX MNXR104062

36. Deoxyguanylate Kinase (dGMP:ATP) (DGK1), EC 2.7.4.12, 2.7.4.13, 2.7.4.8
   ATP + dGMP <=> ADP + dGDP  (cytosol)
   Genes: HMPREF9075_RS00465
   Rhea 12700; KEGG R02090; MetaNetX MNXR97320

37. Ribonucleoside-Diphosphate Reductase (UDP) (RNDR4), EC 1.17.4.1
   Reduced thioredoxin + UDP => dUDP + H2O + Oxidized thioredoxin  (cytosol)
   Genes: HMPREF9075_RS09085 or HMPREF9075_RS07135
   KEGG R02018; MetaNetX MNXR104066

38. ribonucleoside-triphosphate reductase (ATP) (RNTR1), EC 1.17.4.2
   ATP + Reduced thioredoxin => dATP + H2O + Oxidized thioredoxin  (cytosol)
   Genes: HMPREF9075_RS12045
   KEGG R02014; MetaNetX MNXR104070

39. ribonucleoside-triphosphate reductase (GTP) (RNTR2), EC 1.17.4.2
   GTP + Reduced thioredoxin => dGTP + H2O + Oxidized thioredoxin  (cytosol)
   Genes: HMPREF9075_RS12045
   KEGG R02020; MetaNetX MNXR104073

40. Nucleoside triphosphate tripolyhydrolase (NTPTP1), EC 3.1.5.1
   dGTP + H2O => Deoxyguanosine + triphosphate(5-)  (cytosol)
   Genes: HMPREF9075_RS05335 or HMPREF9075_RS06575
   MetaNetX MNXR69563

41. ATP:Deoxyguanosine 5-Phosphotransferase (r0456), EC 2.7.1.113
   ATP + Deoxyguanosine => ADP + dGMP + H+  (cytosol)
   Genes: HMPREF9075_RS06550 and HMPREF9075_RS06550
   MetaNetX MNXR1527

42. 5-Nucleotidase (dGMP) (NTD8), EC 3.1.3.5, 3.1.3.89
   dGMP + H2O => Deoxyguanosine + phosphate  (cytosol)
   Genes: HMPREF9075_RS07180 or HMPREF9075_RS07185
   Rhea 29382; KEGG R01968; MetaNetX MNXR102038

43. adenylate kinase (Inorganic triphosphate) (ADK2), EC 2.7.4.3
   AMP + triphosphate(5-) <=> ADP + Diphosphate  (cytosol)
   Genes: HMPREF9075_RS12815
   MetaNetX MNXR480

44. Sulfate Adenylyltransferase (SADT), EC 2.7.7.4
   ATP + H+ + sulfate => 5-adenylyl sulfate(2-) + Diphosphate  (cytosol)
   Genes: HMPREF9075_RS12240 or HMPREF9075_RS05375
   KEGG R00529; MetaNetX MNXR104240

45. Thymidine Kinase (ATP:Thymidine) (TMDK1), EC 2.7.1.145, 2.7.1.21
   ATP + Thymidine => ADP + dTMP + H+  (cytosol)
   Genes: HMPREF9075_RS03220
   KEGG R01567; MetaNetX MNXR104885

46. UMP Kinase (UMPK), EC 2.7.4.14, 2.7.4.22, 2.7.4.4
   ATP + UMP <=> ADP + UDP  (cytosol)
   KEGG R00158; MetaNetX MNXR105118

47. Deoxyadenosine Kinase (DADNK), EC 2.7.1.145, 2.7.1.74, 2.7.1.76
   ATP + 2-deoxyadenosine => ADP + dAMP(2-) + H+  (cytosol)
   Genes: HMPREF9075_RS06550 and HMPREF9075_RS06550
   Rhea 23455; KEGG R02089; MetaNetX MNXR97079

48. 5-Nucleotidase (dAMP) (NTD6), EC 3.1.3.5, 3.1.3.89
   dAMP(2-) + H2O => 2-deoxyadenosine + phosphate  (cytosol)
   Genes: HMPREF9075_RS07185 or HMPREF9075_RS07180
   Rhea 29374; KEGG R02088; MetaNetX MNXR102036